Cardiolipin Biosynthesis CL(i-13:0/i-18:0/i-20:0/18:2(9Z,11Z)) (SMP0059104, PW060041)

Organism: Homo sapiens
Category: Disease

Description:
Cardiolipin (CL) is an important component of the inner mitochondrial membrane where it constitutes about 20% of the total lipid composition. It is essential for the optimal function of numerous enzymes that are involved in mitochondrial energy metabolism. (Wikipedia) Cardiolipin biosynthesis occurs mainly in the mitochondria, but there also exists an alternative synthesis route for CDP-diacylglycerol that takes place in the endoplasmic reticulum. This second route may supplement this pathway. All membrane-localized enzymes are coloured dark green in the image. First, dihydroxyacetone phosphate (or glycerone phosphate) from glycolysis is used by the cytosolic enzyme glycerol-3-phosphate dehydrogenase [NAD(+)] to synthesize sn-glycerol 3-phosphate. Second, the mitochondrial outer membrane enzyme glycerol-3-phosphate acyltransferase esterifies an acyl-group to the sn-1 position of sn-glycerol 3-phosphate to form 1-acyl-sn-glycerol 3-phosphate (lysophosphatidic acid or LPA). Third, the enzyme 1-acyl-sn-glycerol-3-phosphate acyltransferase converts LPA into phosphatidic acid (PA or 1,2-diacyl-sn-glycerol 3-phosphate) by esterifying an acyl-group to the sn-2 position of the glycerol backbone. PA is then transferred to the inner mitochondrial membrane to continue cardiolipin synthesis. Fourth, magnesium-dependent phosphatidate cytidylyltransferase catalyzes the conversion of PA into CDP-diacylglycerol. Fifth, CDP-diacylglycerol--glycerol-3-phosphate 3-phosphatidyltransferase synthesizes phosphatidylglycerophosphate (PGP). Sixth, phosphatidylglycerophosphatase and protein-tyrosine phosphatase dephosphorylates PGP to form phosphatidylglycerol (PG). Last, cardiolipin synthase catalyzes the synthesis of cardiolipin by transferring a phosphatidyl group from a second CDP-diacylglycerol to PG. It requires a divalent metal cation cofactor. Newly synthesized cardiolipins undergo remodeling, a process carried out by the enzyme tafazzin. A mutated tafazzin gene disrupts this post-synthetic remodeling and causes Barth syndrome (BTHS), an X-linked human disease (PMID: 16973164). BTHS patients seem to lack acyl specificity and consequently, many potential cardiolipin species can exist (PMID: 16226238).

Proteins:
Phosphatidate cytidylyltransferase 2 (CDS2, O95674); Cardiolipin synthase (CRLS1, Q9UJA2); CDP-diacylglycerol--glycerol-3-phosphate 3-phosphatidyltransferase, mitochondrial (PGS1, Q32NB8); Glycerol-3-phosphate acyltransferase 1, mitochondrial (GPAM, Q9HCL2); Glycerol-3-phosphate dehydrogenase [NAD(+)], cytoplasmic (GPD1, P21695); Phosphatidylglycerophosphatase and protein-tyrosine phosphatase 1 (PTPMT1, Q8WUK0); 1-acyl-sn-glycerol-3-phosphate acyltransferase epsilon (AGPAT5, Q9NUQ2)

Metabolites:
CDP-DG(i-13:0/i-18:0); CDP-DG(i-20:0/18:2(9Z,11Z)); CL(i-13:0/i-18:0/i-20:0/18:2(9Z,11Z)); Coenzyme A; Cytidine monophosphate; Cytidine triphosphate; Dihydroxyacetone phosphate; Glycerol 3-phosphate; Hydrogen Ion; Isooctadecanoyl-CoA; Isotridecanoyl-CoA; LPA(i-13:0/0:0); NAD; NADH; PA(i-13:0/i-18:0); PG(i-13:0/i-18:0); PGP(i-13:0/i-18:0); Phosphate; Pyrophosphate; Water

Reactions and transport:
1. NADH + Dihydroxyacetone phosphate + Hydrogen Ion => NAD + Glycerol 3-phosphate; catalyst: Glycerol-3-phosphate dehydrogenase [NAD(+)], cytoplasmic (GPD1)
2. Isotridecanoyl-CoA + Glycerol 3-phosphate => Coenzyme A + LPA(i-13:0/0:0); catalyst: Glycerol-3-phosphate acyltransferase 1, mitochondrial (GPAM)
3. LPA(i-13:0/0:0) + Isooctadecanoyl-CoA => Coenzyme A + PA(i-13:0/i-18:0); catalyst: 1-acyl-sn-glycerol-3-phosphate acyltransferase epsilon (AGPAT5)
4. Cytidine triphosphate + PA(i-13:0/i-18:0) => CDP-DG(i-13:0/i-18:0) + Pyrophosphate; catalyst: Phosphatidate cytidylyltransferase 2 (CDS2); EC 2.7.7.41
5. CDP-DG(i-13:0/i-18:0) + Glycerol 3-phosphate => Cytidine monophosphate + PGP(i-13:0/i-18:0); catalyst: CDP-diacylglycerol--glycerol-3-phosphate 3-phosphatidyltransferase, mitochondrial (PGS1); EC 2.7.8.5
6. PGP(i-13:0/i-18:0) + Water => PG(i-13:0/i-18:0) + Phosphate; catalyst: Phosphatidylglycerophosphatase and protein-tyrosine phosphatase 1 (PTPMT1)
7. PG(i-13:0/i-18:0) + CDP-DG(i-20:0/18:2(9Z,11Z)) => Cytidine monophosphate + CL(i-13:0/i-18:0/i-20:0/18:2(9Z,11Z)); catalyst: Cardiolipin synthase (CRLS1)

Linked pathways:
Glycolysis via Dihydroxyacetone phosphate

References:
PMID 16678169, PMID 21173190, PMID 22409430, PMID 18238778, PMID 16460752, PMID 24549054, PMID 7772607, PMID 14702039, PMID 17974005